Nicotinate and nicotinamide metabolism - Helicobacter pylori HPAG1
KEGG pathway hpa00760
Organism: Helicobacter pylori HPAG1 (Prokaryotes > Bacteria > Campylobacterota > Helicobacter)
The steps and any description are KEGG's general ones. This genome's genes are matched to them by orthology.
Class: Metabolism > Metabolism of cofactors and vitamins

NAD biosynthesis, aspartate => quinolinate => NAD (module M00115, partly present)
1. L-Aspartate => Iminoaspartate. Reaction R00481 or R07410 or R07407. No gene is listed for this step.
2. Iminoaspartate => Quinolinate. Quinolinate + 2 H2O + Orthophosphate <=> Iminoaspartate + Glycerone phosphate (R04292, EC 2.5.1.72). Catalysed by quinolinate synthase: HPAG1_1303.
3. Quinolinate => Nicotinate D-ribonucleotide. Nicotinate D-ribonucleotide + Diphosphate + CO2 <=> Quinolinate + 5-Phospho-alpha-D-ribose 1-diphosphate (R03348, EC 2.4.2.19). Catalysed by nicotinate-nucleotide pyrophosphorylase (carboxylating): HPAG1_1302.
4. Nicotinate D-ribonucleotide <=> Deamino-NAD+. ATP + Nicotinate D-ribonucleotide <=> Diphosphate + Deamino-NAD+ (R03005, EC 2.7.7.18). Catalysed by nicotinate-nucleotide adenylyltransferase: HPAG1_1284.
5. Deamino-NAD+ => NAD+. ATP + Deamino-NAD+ + Ammonia <=> AMP + Diphosphate + NAD+ (R00189, EC 6.3.1.5). Catalysed by NAD+ synthase: HPAG1_0333.

Further reactions
  Nicotinate D-ribonucleotide => Nicotinate D-ribonucleoside. Nicotinate D-ribonucleotide + H2O <=> Nicotinate D-ribonucleoside + Orthophosphate (R03346, EC 3.1.3.5). Catalysed by 5'/3'-nucleotidase: HPAG1_0911.
  Nicotinate D-ribonucleoside <=> Nicotinate. Nicotinate D-ribonucleoside + Orthophosphate <=> Nicotinate + alpha-D-Ribose 1-phosphate + H+ (R02295, EC 2.4.2.1). Catalysed by purine-nucleoside phosphorylase: HPAG1_1117.
  Nicotinamide D-ribonucleotide <=> NAD+. ATP + Nicotinamide D-ribonucleotide <=> Diphosphate + NAD+ (R00137, EC 2.7.7.18). Catalysed by nicotinate-nucleotide adenylyltransferase: HPAG1_1284.
  NAD+ => NADP+. ATP + NAD+ <=> ADP + NADP+ (R00104, EC 2.7.1.23). Catalysed by NAD+ kinase: HPAG1_1476.
  NAD+ => Nicotinamide. NAD+ + Histone N6-acetyl-L-lysine + H2O <=> Nicotinamide + Histone-L-lysine + O-Acetyl-ADP-ribose + H+ (R10633, EC 2.3.1.286). Catalysed by NAD-dependent protein deacetylase/lipoamidase: HPAG1_1203.
  NAD+ => Nicotinamide. NAD+ + Protein N6-acetyl-L-lysine + H2O <=> Nicotinamide + Protein lysine + O-Acetyl-ADP-ribose + H+ (R10634, EC 2.3.1.286). Catalysed by NAD-dependent protein deacetylase/lipoamidase: HPAG1_1203.
  Nicotinamide D-ribonucleotide => Nicotinate D-ribonucleotide. Nicotinamide D-ribonucleotide + H2O <=> Nicotinate D-ribonucleotide + Ammonia (R02322, EC 3.5.1.42). Catalysed by nicotinamide-nucleotide amidase: HPAG1_0936.
  Nicotinamide D-ribonucleotide => Nicotinamide-beta-riboside. Nicotinamide D-ribonucleotide + H2O <=> Nicotinamide-beta-riboside + Orthophosphate (R02323, EC 3.1.3.5). Catalysed by 5'/3'-nucleotidase: HPAG1_0911.
  Nicotinamide-beta-riboside <=> Nicotinamide. Nicotinamide-beta-riboside + Orthophosphate <=> Nicotinamide + alpha-D-Ribose 1-phosphate (R02294, EC 2.4.2.1). Catalysed by purine-nucleoside phosphorylase: HPAG1_1117.
